Pathway: Microbial metabolism in diverse environments - Acidithiobacillus sibiricus A1
KEGG pathway asib01120
Organism: Acidithiobacillus sibiricus A1 (Prokaryotes > Bacteria > other Pseudomonadota > Acidithiobacillales)
Genes are placed on KEGG's reference pathway by orthology. The organism may not use every step.
Only part of this genome's gene assignments is listed here.
Class: Pathway map

Pentose phosphate pathway, oxidative phase, glucose-6P => ribulose-5P (module M00006, partly present):
(1) beta-D-Glucose 6-phosphate <=> D-Glucono-1,5-lactone 6-phosphate. Reaction R02736 or R10907.
(2) D-Glucono-1,5-lactone 6-phosphate <=> 6-Phospho-D-gluconate. Reaction R02035.
(3) 6-Phospho-D-gluconate <=> D-Ribulose 5-phosphate. 6-Phospho-D-gluconate + NADP+ <=> D-Ribulose 5-phosphate + CO2 + NADPH + H+ (R01528, EC 1.1.1.44). Catalysed by 6-phosphogluconate dehydrogenase: gnd (R4T48_05135). Alternatively: 6-Phospho-D-gluconate + NAD+ <=> D-Ribulose 5-phosphate + CO2 + NADH + H+ (R10221, EC 1.1.1.343). Catalysed by 6-phosphogluconate dehydrogenase: gnd.

Further reactions:
* Acetyl-CoA <=> Malonyl-CoA. ATP + Acetyl-CoA + HCO3- <=> ADP + Orthophosphate + Malonyl-CoA (R00742, EC 6.4.1.2). Catalysed by acetyl-CoA carboxylase, biotin carboxylase subunit: accC (R4T48_08695).
* Fumarate <=> (S)-Malate. (S)-Malate <=> Fumarate + H2O (R01082, EC 4.2.1.2). Catalysed by fumarate hydratase, class II: fumC (R4T48_05925).
* Succinate <=> Succinyl-CoA. ATP + Succinate + CoA <=> ADP + Orthophosphate + Succinyl-CoA (R00405, EC 6.2.1.5). Catalysed by succinyl-CoA synthetase alpha subunit: sucD (R4T48_12165); succinyl-CoA synthetase beta subunit: sucC (R4T48_12155).
* 3-Phospho-D-glyceroyl phosphate <=> D-Glyceraldehyde 3-phosphate. D-Glyceraldehyde 3-phosphate + Orthophosphate + NAD+ <=> 3-Phospho-D-glyceroyl phosphate + NADH + H+ (R01061, EC 1.2.1.12). Catalysed by glyceraldehyde 3-phosphate dehydrogenase (phosphorylating): gap (R4T48_10445).
* D-Fructose 1,6-bisphosphate <=> D-Fructose 6-phosphate. D-Fructose 1,6-bisphosphate + H2O <=> D-Fructose 6-phosphate + Orthophosphate (R00762, EC 3.1.3.11). Catalysed by fructose-1,6-bisphosphatase II: glpX (R4T48_10435).
* Acetate <=> Acetyl-CoA. ATP + Acetate + CoA <=> AMP + Diphosphate + Acetyl-CoA (R00235, EC 6.2.1.1). Catalysed by acetyl-CoA synthetase: acs (R4T48_02160).
* Pyruvate <=> Phosphoenolpyruvate. ATP + Pyruvate <=> ADP + Phosphoenolpyruvate (R00200, EC 2.7.1.40). Catalysed by pyruvate kinase: pyk (R4T48_02200), pyk (R4T48_10455).
* L-Glutamate <=> L-Glutamyl-tRNA(Glu). tRNA(Glu) + L-Glutamate + ATP <=> L-Glutamyl-tRNA(Glu) + Diphosphate + AMP (R05578, EC 6.1.1.17). Catalysed by glutamyl-tRNA synthetase: gltX (R4T48_12140).
* L-Glutamyl-tRNA(Glu) <=> (S)-4-Amino-5-oxopentanoate. L-Glutamyl-tRNA(Glu) + NADPH + H+ <=> (S)-4-Amino-5-oxopentanoate + tRNA(Glu) + NADP+ (R04109, EC 1.2.1.70). Catalysed by glutamyl-tRNA reductase: hemA (R4T48_10690).
* 2,3,4,5-Tetrahydrodipicolinate <=> (2S,4S)-4-Hydroxy-2,3,4,5-tetrahydrodipicolinate. 2,3,4,5-Tetrahydrodipicolinate + NAD+ + H2O <=> (2S,4S)-4-Hydroxy-2,3,4,5-tetrahydrodipicolinate + NADH + H+ (R04198, EC 1.17.1.8). Catalysed by 4-hydroxy-tetrahydrodipicolinate reductase: dapB (R4T48_06495).
* 2,3,4,5-Tetrahydrodipicolinate <=> (2S,4S)-4-Hydroxy-2,3,4,5-tetrahydrodipicolinate. 2,3,4,5-Tetrahydrodipicolinate + NADP+ + H2O <=> (2S,4S)-4-Hydroxy-2,3,4,5-tetrahydrodipicolinate + NADPH + H+ (R04199, EC 1.17.1.8). Catalysed by 4-hydroxy-tetrahydrodipicolinate reductase: dapB.
* 2,3,4,5-Tetrahydrodipicolinate <=> N-Succinyl-2-L-amino-6-oxoheptanedioate. Succinyl-CoA + 2,3,4,5-Tetrahydrodipicolinate + H2O <=> CoA + N-Succinyl-2-L-amino-6-oxoheptanedioate (R04365, EC 2.3.1.117). Catalysed by 2,3,4,5-tetrahydropyridine-2,6-dicarboxylate N-succinyltransferase: dapD (R4T48_03570).

Other genes on the map:
* fdx (R4T48_04070): ferredoxin, 2Fe-2S [K04755]
